One subsystem of Path2Models BMID000000141192, a genome-scale metabolic model of Lactobacillus casei (strain Zhang): 1 reaction and 1 gene.
The model assigns no subsystems; reactions are grouped by the KEGG pathway of their KEGG reaction, so a group may be only a fragment of its pathway. Arrows are two-way because the pipeline did not curate directions.

1. Acetyl-CoA:acetyl-CoA C-acetyltransferase, EC 2.3.1.16, 2.3.1.9
   CoA + acetoacetyl-CoA(4-) ⇌ 2 acetyl-CoA(4-)  (intracellular)
   Genes: LCAZH_1778

Subsystem: Lysine degradation